Ribosome - Escherichia coli clone D i2
KEGG pathway eld03010
Organism: Escherichia coli clone D i2 (Prokaryotes > Bacteria > Enterobacteria > Escherichia)
The steps and any description are KEGG's general ones. This genome's genes are matched to them by orthology.
Class: Genetic Information Processing > Translation

Genes:
- i02_r001: 16S ribosomal RNA [K01977]
- i02_r006: 16S ribosomal RNA [K01977]
- i02_r009: 16S ribosomal RNA [K01977]
- i02_r010: 16S ribosomal RNA [K01977]
- i02_r013: 16S ribosomal RNA [K01977]
- i02_r016: 16S ribosomal RNA [K01977]
- i02_r019: 16S ribosomal RNA [K01977]
- i02_r002: 23S ribosomal RNA [K01980]
- i02_r005: 23S ribosomal RNA [K01980]
- i02_r008: 23S ribosomal RNA [K01980]
- i02_r011: 23S ribosomal RNA [K01980]
- i02_r014: 23S ribosomal RNA [K01980]
- i02_r017: 23S ribosomal RNA [K01980]
- i02_r020: 23S ribosomal RNA [K01980]
- i02_r003: 5S ribosomal RNA [K01985]
- i02_r004: 5S ribosomal RNA [K01985]
- i02_r007: 5S ribosomal RNA [K01985]
- i02_r012: 5S ribosomal RNA [K01985]
- i02_r015: 5S ribosomal RNA [K01985]
- i02_r018: 5S ribosomal RNA [K01985]
- i02_r021: 5S ribosomal RNA [K01985]
- i02_r022: 5S ribosomal RNA [K01985]
- rpsA (i02_0961): 30S ribosomal protein S1 [K02945]
- rpsB (i02_0188): 30S ribosomal protein S2 [K02967]
- rpsC (i02_3759): 30S ribosomal protein S3 [K02982]
- rpsD (i02_3739): 30S ribosomal protein S4 [K02986]
- rpsE (i02_3746): 30S ribosomal protein S5 [K02988]
- rpsF (i02_4792): 30S ribosomal protein S6 [K02990]
- rpsG (i02_3787): 30S ribosomal protein S7 [K02992]
- rpsH (i02_3750): 30S ribosomal protein S8 [K02994]
- rpsI (i02_3668): 30S ribosomal protein S9 [K02996]
- rpsJ (i02_3766): 30S ribosomal protein S10 [K02946]
- rpsK (i02_3740): 30S ribosomal protein S11 [K02948]
- rpsL (i02_3788): 30S ribosomal protein S12 [K02950]
- rpsM (i02_3741): 30S ribosomal protein S13 [K02952]
- rpsN (i02_3751): 30S ribosomal protein S14 [K02954]
- rpsO (i02_3609): 30S ribosomal protein S15 [K02956]
- rpsP (i02_2926): 30S ribosomal protein S16 [K02959]
- rpsQ (i02_3756): 30S ribosomal protein S17 [K02961]
- rpsR (i02_4794): 30S ribosomal protein S18 [K02963]
- rpsS (i02_3761): 30S ribosomal protein S19 [K02965]
- rpsT (i02_0021): 30S ribosomal protein S20 [K02968]
- rpsU (i02_3511): 30S ribosomal protein S21 [K02970]
- rplA (i02_4531): 50S ribosomal protein L1 [K02863]
- rplB (i02_3762): 50S ribosomal protein L2 [K02886]
- rplC (i02_3765): 50S ribosomal protein L3 [K02906]
- rplD (i02_3764): 50S ribosomal protein L4 [K02926]
- rplE (i02_3752): 50S ribosomal protein L5 [K02931]
- rplF (i02_3748): 50S ribosomal protein L6 [K02933]
- rplI (i02_4795): 50S ribosomal protein L9 [K02939]
- rplJ (i02_4532): 50S ribosomal protein L10 [K02864]
- rplK (i02_4530): 50S ribosomal protein L11 [K02867]
- rplL (i02_4533): 50S ribosomal protein L7/L12 [K02935]
- rplM (i02_3669): 50S ribosomal protein L13 [K02871]
- rplO (i02_3744): 50S ribosomal protein L15 [K02876]
- rplP (i02_3758): 50S ribosomal protein L16 [K02878]
- rplQ (i02_3737): 50S ribosomal protein L17 [K02879]
- rplR (i02_3747): 50S ribosomal protein L18 [K02881]
- rplS (i02_2923): 50S ribosomal protein L19 [K02884]
- rplT (i02_1934): 50S ribosomal protein L20 [K02887]
- rplV (i02_3760): 50S ribosomal protein L22 [K02890]
- rplW (i02_3763): 50S ribosomal protein L23 [K02892]
- rplX (i02_3753): 50S ribosomal protein L24 [K02895]
- rplY (i02_2522): 50S ribosomal protein L25 [K02897]
- rpmA (i02_3629): 50S ribosomal protein L27 [K02899]
- rpmB (i02_4123): 50S ribosomal protein L28 [K02902]
- rpmC (i02_3757): 50S ribosomal protein L29 [K02904]
- rpmD (i02_3745): 50S ribosomal protein L30 [K02907]
- rpmE2 (i02_0389): 50S ribosomal protein L31 type B [K02909]
- i02_1243: 50S ribosomal protein L32 [K02911]
- rpmG (i02_4122): 50S ribosomal protein L33 [K02913]
- i02_4219: 50S ribosomal protein L34 [K02914]
- rpmJ (i02_0388): 50S ribosomal protein L36 [K02919]
- i02_3742: hypothetical protein [K02919]
